Pentose phosphate pathway in Streptococcus criceti
Subsystem of Streptococcus_criceti_MAG_02_testmultiplegenomes (TheMEMOLab/SalmonMicrobialGenomeAtlas_SMGA), a genome-scale metabolic model of Streptococcus criceti. It holds 12 reactions and 8 genes.

- 2-deoxy-D-ribose 5-phosphate(2-) <-> Acetaldehyde + Glyceraldehyde 3-phosphate in the cytosol. 2-Deoxy-D-ribose-5-phosphate acetaldehyde-lyase, encoded by Streptococcus_criceti_MAG_02__testmultiplegenomes.RAST.CDS.1017.
- alpha-D-Ribose 5-phosphate + D-xylulose 5-phosphate(2-) <-> Glyceraldehyde 3-phosphate + Sedoheptulose 7-phosphate in the cytosol. Transketolase (EC 2.2.1.1), encoded by Streptococcus_criceti_MAG_02__testmultiplegenomes.RAST.CDS.2762.
- D-Erythrose 4-phosphate + D-xylulose 5-phosphate(2-) <-> D-Fructose 6-phosphate + Glyceraldehyde 3-phosphate in the cytosol. Transketolase (EC 2.2.1.1), encoded by Streptococcus_criceti_MAG_02__testmultiplegenomes.RAST.CDS.2762.
- beta-D-glucose 6-phosphate + NADP+ <-> 6-phospho-D-glucono-1,5-lactone + H+ + NADPH in the cytosol. beta-D-Glucose-6-phosphateNADP+ 1-oxoreductase (EC 1.1.1.363, 1.1.1.49), no gene assigned.
- 6-phospho-D-glucono-1,5-lactone + H2O -> 6-Phospho-D-gluconate + H+ in the cytosol. 6-Phosphogluconolactonase (EC 3.1.1.31), encoded by Streptococcus_criceti_MAG_02__testmultiplegenomes.RAST.CDS.1353.
- 6-Phospho-D-gluconate + NADP+ -> CO2 + NADPH + D-ribulose 5-phosphate(2-) in the cytosol. Phosphogluconate Dehydrogenase (EC 1.1.1.351, 1.1.1.44), no gene assigned.
- D-ribulose 5-phosphate(2-) <-> D-xylulose 5-phosphate(2-) in the cytosol. Ribulose 5-Phosphate 3-Epimerase (EC 5.1.3.1), encoded by Streptococcus_criceti_MAG_02__testmultiplegenomes.RAST.CDS.2922.
- phosphate + D-xylulose 5-phosphate(2-) -> Acetyl phosphate + Glyceraldehyde 3-phosphate + H2O in the cytosol. D-Xylulose 5-phosphate D-glyceraldehyde-3-phosphate-lyase, encoded by Streptococcus_criceti_MAG_02__testmultiplegenomes.RAST.CDS.674 or Streptococcus_criceti_MAG_02__testmultiplegenomes.RAST.CDS.289 or Streptococcus_criceti_MAG_02__testmultiplegenomes.RAST.CDS.587.
- alpha-D-Ribose 1-phosphate <-> alpha-D-Ribose 5-phosphate in the cytosol. Phosphopentomutase (EC 5.4.2, 5.4.2.2, 5.4.2.7), no gene assigned.
- ATP + alpha-D-Ribose 5-phosphate <-> AMP + H+ + 5-Phospho-alpha-D-ribose 1-diphosphate in the cytosol. Phosphoribosylpyrophosphate Synthetase (EC 2.7.6.1), no gene assigned.
- ATP + D-ribulose -> ADP + H+ + D-ribulose 5-phosphate(2-) in the cytosol. D-Ribulokinase, encoded by Streptococcus_criceti_MAG_02__testmultiplegenomes.RAST.CDS.1384.
- ATP + L-Ribulose -> ADP + H+ + L-Ribulose 5-phosphate in the cytosol. L-ribulokinase (L-ribulose) (EC 2.7.1.16), encoded by Streptococcus_criceti_MAG_02__testmultiplegenomes.RAST.CDS.1384.

Genes: Streptococcus_criceti_MAG_02__testmultiplegenomes.RAST.CDS.1017, Streptococcus_criceti_MAG_02__testmultiplegenomes.RAST.CDS.1353, Streptococcus_criceti_MAG_02__testmultiplegenomes.RAST.CDS.1384, Streptococcus_criceti_MAG_02__testmultiplegenomes.RAST.CDS.2922, Streptococcus_criceti_MAG_02__testmultiplegenomes.RAST.CDS.2762, Streptococcus_criceti_MAG_02__testmultiplegenomes.RAST.CDS.674, Streptococcus_criceti_MAG_02__testmultiplegenomes.RAST.CDS.289, Streptococcus_criceti_MAG_02__testmultiplegenomes.RAST.CDS.587